inosine-5'-phosphate biosynthesis III in Thalassiosira pseudonana
Subsystem of 16bestgem Thalassiosira pseudonana, a genome-scale metabolic model of Thalassiosira pseudonana. It holds 3 reactions and 6 genes.

- IMP + H2O <=> 5-formamido-1-(5-phospho-D-ribosyl)-imidazole-4-carboxamide in the cytosol. IMP 1,2-hydrolase (decyclizing), encoded by THAPSDRAFT_28330.
- ATP + 5-amino-1-(5-phospho-D-ribosyl)imidazole-4-carboxylate + L-aspartate => H+ + ADP + phosphate + 5'-phosphoribosyl-4-(N-succinocarboxamide)-5-aminoimidazole in the cytosol. succinoaminoimidazolecarboximide ribonucleotide synthetase, encoded by (THAPSDRAFT_21670) or (THAPSDRAFT_270389) or (THAPSDRAFT_20580).
- 5'-phosphoribosyl-4-(N-succinocarboxamide)-5-aminoimidazole => fumarate + 5-amino-1-(5-phospho-D-ribosyl)imidazole-4-carboxamide in the cytosol. adenylosuccinate lyase, encoded by (THAPSDRAFT_bd1515) or (THAPSDRAFT_269997).